One subsystem of AGORA 1.03 Clostridium botulinum E1 str. 'BoNT E Beluga', a genome-scale metabolic model of Clostridium botulinum E1 str. 'BoNT E Beluga': 8 reactions and 17 genes.

1. glutamate racemase, EC 5.1.1.3
   D-Glutamate <-> L-glutamate(1-)  (cytosol)
   Genes: 536233.3.peg.3589

2. L-Alanine Transaminase, EC 2.6.1.2
   2-Oxoglutarate + L-alanine <-> L-glutamate(1-) + pyruvate  (cytosol)

3. Glutamine Synthetase, EC 6.3.1.2
   ATP + L-glutamate(1-) + Ammonium -> ADP + L-glutamine + proton + hydrogenphosphate  (cytosol)
   Genes: 536233.3.peg.2708 or 536233.3.peg.3590

4. glutaminase, EC 1.4.1.13, 1.4.7.1, 3.5.1.2
   L-glutamine + Water -> L-glutamate(1-) + Ammonium  (cytosol)
   Genes: g.2143.peg.1033

5. Glutamate Decarboxylase, EC 4.1.1.15
   L-glutamate(1-) + proton -> 4-Aminobutanoate + carbon dioxide  (cytosol)
   Genes: g.2143.peg.1620 or g.2143.peg.3537

6. glutamate dehydrogenase (NADP), EC 1.4.1.13, 1.4.1.3, 1.4.1.4
   L-glutamate(1-) + Water + Nicotinamide adenine dinucleotide phosphate <-> 2-Oxoglutarate + proton + Nicotinamide adenine dinucleotide phosphate - reduced + Ammonium  (cytosol)
   Genes: 536233.3.peg.2945

7. L-Glutamate:NADP+ oxidoreductase (transaminating)
   2 L-glutamate(1-) + Nicotinamide adenine dinucleotide phosphate <-> 2-Oxoglutarate + L-glutamine + proton + Nicotinamide adenine dinucleotide phosphate - reduced  (cytosol)
   Genes: (g.2143.peg.1242) and (g.2143.peg.2702 or g.2143.peg.2457 or g.2143.peg.3010 or g.2143.peg.1616)

8. glutamate synthase (NADPH), EC 1.4.1.13
   2-Oxoglutarate + L-glutamine + proton + Nicotinamide adenine dinucleotide phosphate - reduced -> 2 L-glutamate(1-) + Nicotinamide adenine dinucleotide phosphate  (cytosol)
   Genes: 536233.3.peg.2705 or 536233.3.peg.2706 or 536233.3.peg.296 or 536233.3.peg.3068 or 536233.3.peg.452

Subsystem: Glutamate metabolism